# Cardiolipin Biosynthesis CL(10:0/10:0/15:1(11Z)/27:0) (SMP0002741, PW003539)

Organism: Saccharomyces cerevisiae
Category: Metabolic

## Summary
The biosynthesis of cardiolipin (CL) begins in the endoplasmic reticulum. Glycerone phosphate interacts with an NADPH resulting in the release of NADP and glycerol 3-phosphate. Glycerol 3-phosphate reacts with glycerol-3-phosphate O-acyltransferase resulting in the release of 1-acyl-sn-glycerol 3-phosphate (lysophosphatidic acid or LysoPA). The resulting compound reacts with an acyl-CoA via lysophosphatidate acyltransferase, resulting in the release of a phosphatidic acid (PA or 1,2-diacyl-sn-glycerol 3-phosphate). Phosphatidic acid is transported to the mitochondrial outer membrane. Once in, it gets transported into the mitochondrial inner membrane. The phosphatidic acid reacts with cytidine triphosphate through a phosphatidate cytidyltransferase resulting in the release of a CDP-diacylglycerol (CDP-DG). The resulting compound reacts with a glycerol 3-phosphate through a CDP-diacylglycerol-glycerol-3-phosphate 3-phosphatidyltransferase resulting in the release of cytidine monophosphate and phosphatidylglycerophosphate (PGP). PGP reacts with phosphatidylglycerophosphatase GEP4 resulting in the release of phosphatidylglycerol (PG). PG reacts with a CDP-DG through a cardiolipin synthase resulting in the release of CL and cytidine monophosphate. Cardiolipin remodelling begins with the removal of an acyl chain to form 1-monolysocardiolipin (1-MLCL) via the lipase Cld1p. This is followed by the enzyme Taz1p transferring an acyl chain from a phospholipid (e.g. phosphatidylcholine) to reform cardiolipin.

## Reactions and transport
1. Hydrogen Ion + Glycerone phosphate + NADPH => NADP + Glycerol 3-phosphate
2. (2E)-Hexadecenoyl-CoA + Glycerol 3-phosphate => Coenzyme A + 1-palmitoylglycerol 3-phosphate; catalysed by Glycerol-3-phosphate O-acyltransferase (GPT2, SCT1)
3. Palmityl-CoA + 1-palmitoylglycerol 3-phosphate => Coenzyme A + PA(10:0/10:0); catalysed by oleoyl-CoA: lysophosphatidate acyltransferase (LOA1, ALE1, TGL4, SLC1, TGL5)
4. Transport: PA(10:0/10:0) [Mitochondrial Outer Membrane] => PA(10:0/10:0) [Inner Membrane]; transporter: Ups1/Mdm35p heterodimer (UPS1, MDM35)
5. Transport: PA(10:0/10:0) [Endoplasmic Reticulum] => PA(10:0/10:0) [Mitochondrial Outer Membrane]; transporter: ERMES COMPLEX (MMM1, MDM12, MDM10, MDM34)
6. Cytidine triphosphate + Hydrogen Ion + PA(10:0/10:0) => CDP-DG(10:0/10:0) + Pyrophosphate; catalysed by Phosphatidate cytidylyltransferase (CDS1, TAM41); EC 2.7.7.41
7. CDP-DG(10:0/10:0) + Glycerol 3-phosphate => Cytidine monophosphate + PGP(10:0/10:0) + Hydrogen Ion; catalysed by CDP-diacylglycerol--glycerol-3-phosphate 3-phosphatidyltransferase (PGS1); EC 2.7.8.5
8. PGP(10:0/10:0) + Water => PG(10:0/10:0) + Phosphate; catalysed by Phosphatidylglycerophosphatase GEP4, mitochondrial (GEP4); EC 3.1.3.27
9. PG(10:0/10:0) + CDP-DG(15:1(11Z)/27:0) => Cytidine monophosphate + CL(10:0/10:0/15:1(11Z)/27:0) + Hydrogen Ion; catalysed by Cardiolipin synthase (CMP-forming) (CRD1); EC 2.7.8.41
10. CL(10:0/10:0/15:1(11Z)/27:0) => CL(10:0/10:0/15:1(11Z)/27:0) (the change is not specified)
11. CL(10:0/10:0/15:1(11Z)/27:0) => 1-MLCL(0:0/16:0/16:0/16:0); catalysed by lipase Cldp1 (CENPK1137D_3078)
12. 1-MLCL(0:0/16:0/16:0/16:0) => 2-MLCL(16:0/16:0/16:0/0:0)
13. 2-MLCL(16:0/16:0/16:0/0:0) => 2-MLCL(16:0/16:0/16:0/0:0) (the change is not specified)
14. 2-MLCL(16:0/16:0/16:0/0:0) => CL(10:0/10:0/15:1(11Z)/27:0); catalysed by transacylase Taz1p (CENPK1137D_1833)

## Proteins
Glycerol-3-phosphate O-acyltransferase 2 (GPT2, P36148); Glycerol-3-phosphate O-acyltransferase 1 (SCT1, P32784); acyl-CoA:lyso-phospholipid acyltransferase (ALE1, Q08548); Probable 1-acyl-sn-glycerol-3-phosphate acyltransferase (SLC1, P33333); Lipase 4 (TGL4, P36165); Lysophosphatidic acid:oleoyl-CoA acyltransferase 1 (LOA1, Q06508); Lipase 5 (TGL5, Q12043); CDP-diacylglycerol--glycerol-3-phosphate 3-phosphatidyltransferase (PGS1, P25578); Phosphatidate cytidylyltransferase, mitochondrial (TAM41, P53230); Phosphatidylglycerophosphatase GEP4, mitochondrial (GEP4, P38812); Protein UPS1, mitochondrial (UPS1, Q05776); Mitochondrial distribution and morphology protein 34 (MDM34, P53083); Phosphatidate cytidylyltransferase (CDS1, P38221); Mitochondrial distribution and morphology protein 35 (MDM35, O60200); Maintenance of mitochondrial morphology protein 1 (MMM1, P41800); Mitochondrial distribution and morphology protein 10 (MDM10, P18409); Mitochondrial distribution and morphology protein 12 (MDM12, Q92328); Cardiolipin synthase (CMP-forming) (CRD1, Q07560); lipase Cldp1 (CENPK1137D_3078, N1P9W4); transacylase Taz1p (CENPK1137D_1833, N1NWI7)

## Metabolites
(2E)-Hexadecenoyl-CoA; 1-MLCL(0:0/16:0/16:0/16:0); 1-palmitoylglycerol 3-phosphate; 2-MLCL(16:0/16:0/16:0/0:0); CDP-DG(10:0/10:0); CDP-DG(15:1(11Z)/27:0); CL(10:0/10:0/15:1(11Z)/27:0); Coenzyme A; Cytidine monophosphate; Cytidine triphosphate; Glycerol 3-phosphate; Glycerone phosphate; Hydrogen Ion; NADP; NADPH; PA(10:0/10:0); PG(10:0/10:0); PGP(10:0/10:0); Palmityl-CoA; Phosphate; Pyrophosphate; Water